KBase model GCF_000284015.1: Propanoate metabolism
Organism: Blastococcus saxobsidens DD2
4 reactions and 2 genes.
The model file names no subsystems; reactions are grouped by the subsystem or pathway that their identifiers have in BiGG, VMH, KEGG or MetaCyc, so a group may be only a fragment of its pathway.

1. (2S,3R)-3-hydroxybutane-1,2,3-tricarboxylate pyruvate-lyase (succinate-forming), EC 4.1.3.30
   Methylisocitrate ⇌ Pyruvate + Succinate  (cytosol)
   Genes: BLASA_RS15560

2. ATP:propanoate adenylyltransferase, EC 6.2.1.1, 6.2.1.17
   PPi + Propionyladenylate → ATP + Propionate  (cytosol)
   Genes: BLASA_RS02375

3. Propanoate:CoA ligase (ADP-forming), EC 6.2.1.13
   ATP + CoA + Propionate ⇌ ADP + Phosphate + Propionyl-CoA  (cytosol)
   Genes: BLASA_RS02375

4. Propionyladenylate:CoA propionyltransferase, EC 6.2.1.1, 6.2.1.17
   CoA + Propionyladenylate → AMP + H+ + Propionyl-CoA  (cytosol)
   Genes: BLASA_RS02375